superpathway of N-acetylglucosamine, N-acetylmannosamine and N-acetylneuraminate degradation in an organism or community that the file does not name
Subsystem of Generated from BioCyc Pathway/Genome Database (bioasp/shogen), a genome-scale metabolic model of an organism or community that the file does not name. It holds 5 reactions.
The model file names no subsystems; reactions are grouped by the subsystem or pathway that their identifiers have in BiGG, VMH, KEGG or MetaCyc, so a group may be only a fragment of its pathway.

1. D-Mannitol:NAD+ 2-oxidoreductase
   N-acetylneuraminate: C11H18NO9 <=> N-acetyl-D-mannosamine: C8H15NO6 + pyruvate: C3H3O3  (CCO-CYTOSOL)

2. ATP:N-acyl-D-mannosamine 6-phosphotransferase
   N-acetyl-D-mannosamine: C8H15NO6 + ATP: C10H12N5O13P3 => H+: H + N-acetyl-D-mannosamine-6-phosphate: C8H14NO9P + ADP: C10H12N5O10P2  (CCO-CYTOSOL)

3. N-Acetyl-D-glucosamine 6-phosphate 2-epimerase
   N-acetyl-D-mannosamine-6-phosphate: C8H14NO9P <=> N-acetyl-D-glucosamine-6-phosphate: C8H14NO9P  (CCO-CYTOSOL)

4. N-Acetyl-D-glucosamine-6-phosphate amidohydrolase
   H2O: H2O + N-acetyl-D-glucosamine-6-phosphate: C8H14NO9P => D-glucosamine-6-phosphate: C6H13NO8P + acetate: C2H3O2  (CCO-CYTOSOL)

5. 2-amino-2-deoxy-D-glucose-6-phosphate aminohydrolase (ketol isomerizing)
   D-glucosamine-6-phosphate: C6H13NO8P + H2O: H2O <=> H+: H + D-fructose 6-phosphate: C6H11O9P + ammonia: H3N  (CCO-CYTOSOL)